iCbes, Genome-scale metabolic model of Cladicellulosiruptor bescii (zhanglab/GEM-iCbes): "Monobactam biosynthesis"
Organism: an organism or community that the file does not name
3 reactions and 2 genes.

1. L-aspartate-4-semialdehyde hydro-lyase [adding pyruvate and cyclizing, EC 4.3.3.7
   Pyruvate + L-Aspartate 4-semialdehyde <=> H2O + H+ + (2S,4S)-4-Hydroxy-2,3,4,5-tetrahydrodipicolinate  (cytosol)
   Genes: Athe_1134

2. 2,3,4,5-tetrahydrodipicolinate:NAD+ 4-oxidoreductase, EC 1.17.1.8
   NADH + H+ + (2S,4S)-4-Hydroxy-2,3,4,5-tetrahydrodipicolinate => H2O + NAD+ + 2,3,4,5-Tetrahydrodipicolinate  (cytosol)
   Genes: Athe_1133

3. 2,3,4,5-tetrahydrodipicolinate:NADP+ 4-oxidoreductase, EC 1.17.1.8
   NADPH + H+ + (2S,4S)-4-Hydroxy-2,3,4,5-tetrahydrodipicolinate => H2O + NADP+ + 2,3,4,5-Tetrahydrodipicolinate  (cytosol)
   Genes: Athe_1133